Transport, Inner Membrane in Alcaligenes faecalis
Subsystem of KBase model GCF_000967305.2, a genome-scale metabolic model of Alcaligenes faecalis. It holds 41 reactions and 86 genes.
The model file names no subsystems; reactions are grouped by the subsystem or pathway that their identifiers have in BiGG, VMH, KEGG or MetaCyc, so a group may be only a fragment of its pathway.

1. ornithine transport via ABC system, EC 3.6.3.21
   H2O [cytosol] + ATP [cytosol] + Ornithine [extracellular space] -> ADP [cytosol] + Phosphate [cytosol] + Ornithine [cytosol] + H+ [cytosol]
   Genes: UZ73_RS05180

2. Urea transport via facilitate diffusion
   Urea [extracellular space] <-> Urea [cytosol]
   Genes: UZ73_RS16890 and UZ73_RS04495

3. Cob(1)alamin transport via ABC system, EC 3.6.3.33
   H2O [cytosol] + ATP [cytosol] + Cbl [extracellular space] -> ADP [cytosol] + Phosphate [cytosol] + H+ [cytosol] + Cbl [cytosol]
   Genes: UZ73_RS13370 and UZ73_RS13365

4. D-glucosamine transport via PEP:Pyr PTS
   Phosphoenolpyruvate [cytosol] + GLUM [extracellular space] <-> Pyruvate [cytosol] + D-Glucosamine phosphate [cytosol]
   Genes: ptsP

5. D-fructose transport via PEP:Pyr PTS
   Phosphoenolpyruvate [cytosol] + D-Fructose [extracellular space] <-> Pyruvate [cytosol] + D-fructose-1-phosphate [cytosol]
   Genes: ptsP

6. mannitol transport via PEP:Pyr PTS
   Phosphoenolpyruvate [cytosol] + D-Mannitol [extracellular space] <-> Pyruvate [cytosol] + D-mannitol-1-phosphate [cytosol]
   Genes: ptsP

7. maltose transport via PEP:Pyr PTS
   Phosphoenolpyruvate [cytosol] + Maltose [extracellular space] <-> Pyruvate [cytosol] + maltose-6-phosphate [cytosol]
   Genes: ptsP

8. sucrose transport via PEP:Pyr PTS
   Phosphoenolpyruvate [cytosol] + Sucrose [extracellular space] <-> Pyruvate [cytosol] + 6-Phosphosucrose [cytosol]
   Genes: ptsP

9. Galactitol transport via PEP:Pyr PTS
   Phosphoenolpyruvate [cytosol] + Dulcose [extracellular space] <-> Pyruvate [cytosol] + Galactitol 1-phosphate [cytosol]
   Genes: ptsP

10. N-Acetyl-D-glucosamine transport via PEP:Pyr PTS
   Phosphoenolpyruvate [cytosol] + N-Acetyl-D-glucosamine [extracellular space] <-> Pyruvate [cytosol] + N-Acetyl-D-glucosamine 6-phosphate [cytosol]
   Genes: ptsP

11. arbutin transport via PEP:Pyr PTS
   Phosphoenolpyruvate [cytosol] + Ursin [extracellular space] <-> Pyruvate [cytosol] + Arbutin-6P [cytosol]
   Genes: ptsP

12. D-sorbitol transport via PEP:Pyr PTS
   Phosphoenolpyruvate [cytosol] + Sorbitol [extracellular space] <-> Pyruvate [cytosol] + Sorbitol 6-phosphate [cytosol]
   Genes: ptsP

13. D-mannose transport via PEP:Pyr PTS
   Phosphoenolpyruvate [cytosol] + D-Mannose [extracellular space] <-> Pyruvate [cytosol] + D-mannose-6-phosphate [cytosol]
   Genes: ptsP

14. D-glucose transport via PEP:Pyr PTS
   D-Glucose [extracellular space] + Phosphoenolpyruvate [cytosol] <-> Pyruvate [cytosol] + D-glucose-6-phosphate [cytosol]
   Genes: ptsP

15. trehalose transport via PEP:Pyr PTS
   Phosphoenolpyruvate [cytosol] + TRHL [extracellular space] <-> Pyruvate [cytosol] + Trehalose 6-phosphate [cytosol]
   Genes: ptsP

16. ATP phosphohydrolase (glycerol-3-phosphate-importing), EC 3.6.3.20, 7.6.2.j
   H2O [cytosol] + ATP [cytosol] + Glycerol-3-phosphate [extracellular space] -> ADP [cytosol] + Phosphate [cytosol] + H+ [cytosol] + Glycerol-3-phosphate [cytosol]
   Genes: (UZ73_RS18655 and UZ73_RS13595 and UZ73_RS08245) or (UZ73_RS02030 and UZ73_RS08240 and ugpB) or ugpE or ugpA

17. Na+/glutamate symport
   L-Glutamate [extracellular space] + Na+ [extracellular space] <-> L-Glutamate [cytosol] + Na+ [cytosol]
   Genes: gltS

18. nonpolar-amino-acid-transporting ATPase, EC 3.6.3.22
   H2O [cytosol] + ATP [cytosol] + L-Leucine [extracellular space] -> ADP [cytosol] + Phosphate [cytosol] + H+ [cytosol] + L-Leucine [cytosol]
   Genes: (UZ73_RS07395 and UZ73_RS09545 and UZ73_RS10795 and UZ73_RS03445 and UZ73_RS03455 and UZ73_RS16690 and UZ73_RS04165 and UZ73_RS09165 and UZ73_RS10535 and UZ73_RS18700) or (UZ73_RS18650 and UZ73_RS18680 and UZ73_RS10815) or (UZ73_RS09555 and UZ73_RS18690 and UZ73_RS09155 and UZ73_RS16680 and UZ73_RS10805 and UZ73_RS07405 and UZ73_RS10540) or (UZ73_RS16685 and UZ73_RS14730 and UZ73_RS04170 and UZ73_RS10800 and livG and UZ73_RS09565) or (UZ73_RS04180 and UZ73_RS10810 and UZ73_RS09560 and UZ73_RS07410 and UZ73_RS16675 and livH and UZ73_RS10545 and UZ73_RS03465 and UZ73_RS09150)

19. nonpolar-amino-acid-transporting ATPase, EC 3.6.3.22
   H2O [cytosol] + ATP [cytosol] + L-Methionine [extracellular space] -> ADP [cytosol] + Phosphate [cytosol] + L-Methionine [cytosol] + H+ [cytosol]
   Genes: UZ73_RS10160 and UZ73_RS06600 and UZ73_RS10185 and UZ73_RS10150 and UZ73_RS10190 and UZ73_RS06595 and UZ73_RS10175

20. ATP phosphohydrolase (polar-amino-acid-importing), EC 3.6.3.21
   H2O [cytosol] + ATP [cytosol] + L-Histidine [extracellular space] -> ADP [cytosol] + Phosphate [cytosol] + H+ [cytosol] + L-Histidine [cytosol]
   Genes: UZ73_RS05185 or (UZ73_RS09595 and UZ73_RS10275) or hisM

21. ethanesulfonate transport via ABC system
   H2O [cytosol] + ATP [cytosol] + ethanesulfonate [extracellular space] -> ADP [cytosol] + Phosphate [cytosol] + H+ [cytosol] + ethanesulfonate [cytosol]
   Genes: UZ73_RS09120 and UZ73_RS12935 and UZ73_RS11055 and UZ73_RS11065 and UZ73_RS02815 and UZ73_RS06260

22. ATP phosphohydrolase (taurine-importing), EC 3.6.3.36, 3.A.1.17.-
   H2O [cytosol] + ATP [cytosol] + Taurine [extracellular space] -> ADP [cytosol] + Phosphate [cytosol] + H+ [cytosol] + Taurine [cytosol]
   Genes: (UZ73_RS09120 and UZ73_RS12935 and UZ73_RS11055 and UZ73_RS11065 and UZ73_RS06260 and UZ73_RS02815) or tauB or tauA or tauC

23. spermidine transport via ABC system, EC 3.6.3.31
   H2O [cytosol] + ATP [cytosol] + Spermidine [extracellular space] -> ADP [cytosol] + Phosphate [cytosol] + H+ [cytosol] + Spermidine [cytosol]
   Genes: UZ73_RS04985 and UZ73_RS05705 and UZ73_RS04980 and UZ73_RS04990

24. D-methionine transport via ABC system, EC 7.4.2.j
   H2O [cytosol] + ATP [cytosol] + D-Methionine [extracellular space] -> ADP [cytosol] + Phosphate [cytosol] + H+ [cytosol] + D-Methionine [cytosol]
   Genes: UZ73_RS10160 and UZ73_RS06600 and UZ73_RS10185 and UZ73_RS10150 and UZ73_RS10190 and UZ73_RS06595 and UZ73_RS10175

25. ATP phosphohydrolase (polar-amino-acid-importing), EC 3.6.3.21
   H2O [cytosol] + ATP [cytosol] + L-Lysine [extracellular space] -> ADP [cytosol] + Phosphate [cytosol] + L-Lysine [cytosol] + H+ [cytosol]
   Genes: UZ73_RS05180

26. putrescine transport via ABC system, EC 3.6.3.31
   H2O [cytosol] + ATP [cytosol] + Putrescine [extracellular space] -> ADP [cytosol] + Phosphate [cytosol] + H+ [cytosol] + Putrescine [cytosol]
   Genes: UZ73_RS04985 and UZ73_RS05705 and UZ73_RS04980 and UZ73_RS04990

27. ATP phosphohydrolase (polar-amino-acid-importing), EC 3.6.3.21
   H2O [cytosol] + ATP [cytosol] + L-Aspartate [extracellular space] -> ADP [cytosol] + Phosphate [cytosol] + L-Aspartate [cytosol] + H+ [cytosol]
   Genes: UZ73_RS09535 and UZ73_RS13585 and UZ73_RS17810 and UZ73_RS13580 and UZ73_RS13590

28. acetoacetate transport via proton symport
   H+ [extracellular space] + Acetoacetate [extracellular space] <-> H+ [cytosol] + Acetoacetate [cytosol]
   Genes: UZ73_RS14525 and UZ73_RS05825

29. Butyrate transport via proton symport, reversible
   H+ [extracellular space] + Butyrate [extracellular space] <-> H+ [cytosol] + Butyrate [cytosol]
   Genes: UZ73_RS14525 and UZ73_RS05825

30. ATP phosphohydrolase (polar-amino-acid-importing), EC 3.6.3.21
   H2O [cytosol] + ATP [cytosol] + L-Glutamate [extracellular space] -> ADP [cytosol] + Phosphate [cytosol] + L-Glutamate [cytosol] + H+ [cytosol]
   Genes: UZ73_RS09535 and UZ73_RS13585 and UZ73_RS17810 and UZ73_RS13580 and UZ73_RS13590

31. Isethionate transport via ABC system
   H2O [cytosol] + ATP [cytosol] + Isethionate [extracellular space] -> ADP [cytosol] + Phosphate [cytosol] + H+ [cytosol] + Isethionate [cytosol]
   Genes: UZ73_RS09120 and UZ73_RS12935 and UZ73_RS11055 and UZ73_RS11065 and UZ73_RS02815 and UZ73_RS06260

32. butanesulfonate transport via ABC system
   H2O [cytosol] + ATP [cytosol] + butanesulfonate [extracellular space] -> ADP [cytosol] + Phosphate [cytosol] + H+ [cytosol] + butanesulfonate [cytosol]
   Genes: UZ73_RS09120 and UZ73_RS12935 and UZ73_RS11055 and UZ73_RS11065 and UZ73_RS06260 and UZ73_RS02815

33. Glycine betaine transport via ABC system, EC 3.A.1.12.-
   H2O [cytosol] + ATP [cytosol] + BET [extracellular space] -> ADP [cytosol] + Phosphate [cytosol] + H+ [cytosol] + BET [cytosol]
   Genes: (UZ73_RS03045 and UZ73_RS10985) or UZ73_RS03055

34. nonpolar-amino-acid-transporting ATPase, EC 3.6.3.22
   H2O [cytosol] + ATP [cytosol] + L-Proline [extracellular space] -> ADP [cytosol] + Phosphate [cytosol] + H+ [cytosol] + L-Proline [cytosol]
   Genes: (UZ73_RS03045 and UZ73_RS10985) or UZ73_RS03055

35. sulfoacetate transport via ABC system
   H2O [cytosol] + ATP [cytosol] + Sulfoacetate [extracellular space] -> ADP [cytosol] + Phosphate [cytosol] + H+ [cytosol] + Sulfoacetate [cytosol]
   Genes: UZ73_RS09120 and UZ73_RS12935 and UZ73_RS11055 and UZ73_RS11065 and UZ73_RS02815 and UZ73_RS06260

36. Cyanate transport via proton symport
   H+ [extracellular space] + Cyanate [extracellular space] <-> H+ [cytosol] + Cyanate [cytosol]
   Genes: UZ73_RS18780

37. nonpolar-amino-acid-transporting ATPase, EC 3.6.3.22
   H2O [cytosol] + ATP [cytosol] + L-Isoleucine [extracellular space] -> ADP [cytosol] + Phosphate [cytosol] + H+ [cytosol] + L-Isoleucine [cytosol]
   Genes: (UZ73_RS07395 and UZ73_RS09545 and UZ73_RS10795 and UZ73_RS03445 and UZ73_RS03455 and UZ73_RS16690 and UZ73_RS04165 and UZ73_RS09165 and UZ73_RS10535 and UZ73_RS18700) or (UZ73_RS18650 and UZ73_RS18680 and UZ73_RS10815) or (UZ73_RS09555 and UZ73_RS18690 and UZ73_RS09155 and UZ73_RS16680 and UZ73_RS10805 and UZ73_RS07405 and UZ73_RS10540) or (UZ73_RS16685 and UZ73_RS14730 and UZ73_RS04170 and UZ73_RS10800 and livG and UZ73_RS09565) or (UZ73_RS04180 and UZ73_RS10810 and UZ73_RS09560 and UZ73_RS07410 and UZ73_RS16675 and livH and UZ73_RS10545 and UZ73_RS03465 and UZ73_RS09150)

38. methanesulfonate transport via ABC system
   H2O [cytosol] + ATP [cytosol] + methanesulfonate [extracellular space] -> ADP [cytosol] + Phosphate [cytosol] + H+ [cytosol] + methanesulfonate [cytosol]
   Genes: UZ73_RS09120 and UZ73_RS12935 and UZ73_RS11055 and UZ73_RS11065 and UZ73_RS02815 and UZ73_RS06260

39. ATP phosphohydrolase (polar-amino-acid-importing), EC 3.6.3.21, 7.4.2.1
   H2O [cytosol] + ATP [cytosol] + L-Glutamine [extracellular space] -> ADP [cytosol] + Phosphate [cytosol] + L-Glutamine [cytosol] + H+ [cytosol]
   Genes: glnH

40. nonpolar-amino-acid-transporting ATPase, EC 3.6.3.22
   H2O [cytosol] + ATP [cytosol] + L-Valine [extracellular space] -> ADP [cytosol] + Phosphate [cytosol] + H+ [cytosol] + L-Valine [cytosol]
   Genes: (UZ73_RS03445 and UZ73_RS10795 and UZ73_RS07395 and UZ73_RS09545 and UZ73_RS03455 and UZ73_RS16690 and UZ73_RS04165 and UZ73_RS09165 and UZ73_RS10535 and UZ73_RS18700) or (UZ73_RS18650 and UZ73_RS18680 and UZ73_RS10815) or (UZ73_RS09555 and UZ73_RS18690 and UZ73_RS09155 and UZ73_RS16680 and UZ73_RS10805 and UZ73_RS07405 and UZ73_RS10540) or (UZ73_RS16685 and UZ73_RS14730 and UZ73_RS04170 and UZ73_RS10800 and livG and UZ73_RS09565) or (UZ73_RS04180 and UZ73_RS10810 and UZ73_RS09560 and UZ73_RS07410 and UZ73_RS16675 and livH and UZ73_RS10545 and UZ73_RS03465 and UZ73_RS09150)

41. manganese transport in via proton symport, EC 2.A.55.-.-
   Mn2+ [extracellular space] + H+ [extracellular space] -> Mn2+ [cytosol] + H+ [cytosol]

Genes: UZ73_RS05180, UZ73_RS16890, UZ73_RS04495, UZ73_RS13370, UZ73_RS13365, ptsP, UZ73_RS18655, UZ73_RS13595, UZ73_RS08245, UZ73_RS02030, UZ73_RS08240, ugpB, ugpE, ugpA, gltS, UZ73_RS07395, UZ73_RS09545, UZ73_RS10795, UZ73_RS03445, UZ73_RS03455, UZ73_RS16690, UZ73_RS04165, UZ73_RS09165, UZ73_RS10535, UZ73_RS18700, UZ73_RS18650, UZ73_RS18680, UZ73_RS10815, UZ73_RS09555, UZ73_RS18690, UZ73_RS09155, UZ73_RS16680, UZ73_RS10805, UZ73_RS07405, UZ73_RS10540, UZ73_RS16685, UZ73_RS14730, UZ73_RS04170, UZ73_RS10800, livG, UZ73_RS09565, UZ73_RS04180, UZ73_RS10810, UZ73_RS09560, UZ73_RS07410, UZ73_RS16675, livH, UZ73_RS10545, UZ73_RS03465, UZ73_RS09150, UZ73_RS10160, UZ73_RS06600, UZ73_RS10185, UZ73_RS10150, UZ73_RS10190, UZ73_RS06595, UZ73_RS10175, UZ73_RS05185, UZ73_RS09595, UZ73_RS10275, hisM, UZ73_RS09120, UZ73_RS12935, UZ73_RS11055, UZ73_RS11065, UZ73_RS02815, UZ73_RS06260, tauB, tauA, tauC, UZ73_RS04985, UZ73_RS05705, UZ73_RS04980, UZ73_RS04990, UZ73_RS09535, UZ73_RS13585, UZ73_RS17810, UZ73_RS13580, UZ73_RS13590, UZ73_RS14525, UZ73_RS05825, UZ73_RS03045, UZ73_RS10985, UZ73_RS03055, UZ73_RS18780, glnH